One subsystem of Chalmers_halov2 (helloftroy/PhD-Programs), a genome-scale metabolic model of an organism or community that the file does not name: 5 reactions and 5 genes.
The model file names no subsystems; reactions are grouped by the subsystem or pathway that their identifiers have in BiGG, VMH, KEGG or MetaCyc, so a group may be only a fragment of its pathway.

reaction | equation | compartment | EC | gene rule | PMID
5'-nucleotidase (AMP) | AMP + H2O → Adenosine + Phosphate | cytosol | - | TD01GL002927 or TD01GL002562 | -
Adenosine deaminase | Adenosine + H2O + H+ → Ammonium + Inosine | cytosol | - | TD01GL001707 | -
Purine-nucleoside phosphorylase (Inosine) | Phosphate + Inosine ⇌ Hypoxanthine + Alpha-D-Ribose 1-phosphate | cytosol | - | TD01GL000923 | -
5'-nucleotidase (AMP) | AMP + H2O → Adenosine + Phosphate | periplasm | - | TD01GL000254 | -
5'-AMP nucleotidase;AMP 5'-nucleotidase;AMP phosphohydrolase;AMP phosphatase | AMP + H2O → Adenosine + phosphate | cytosol | - | TD01GL000254 | -

Genes: TD01GL002927, TD01GL002562, TD01GL000254, TD01GL000923, TD01GL001707

Subsystem: purine nucleotides degradation II (aerobic)